One subsystem of Path2Models BMID000000142835, a genome-scale metabolic model of Helicobacter pylori (strain 52): 42 reactions and 10 genes.
The model assigns no subsystems; reactions are grouped by the KEGG pathway of their KEGG reaction, so a group may be only a fragment of its pathway. Arrows are two-way because the pipeline did not curate directions.

- H(+) + NADH(2-) + (2E)-Octadecenoyl-[acp] <=> Octadecanoyl-[acyl-carrier protein] + NAD(+) in the intracellular. R07765 (EC 1.3.1.93), encoded by HPKB_0203. KEGG R07765.
- H(+) + NADH(2-) + trans-Hexadec-2-enoyl-[acp] <=> NAD(+) + palmitoyl-[acyl-carrier protein] in the intracellular. Hexadecanoyl-[acyl-carrier protein]:malonyl-CoA C-acyltransferase(decarboxylating, oxoacyl- and enoyl-reducing) (EC 1.3.1.9, 2.3.1.86), encoded by HPKB_0203. KEGG R04969.
- CO(2) + 3-Oxostearoyl-[acp] + holo-[acyl-carrier protein] <=> carboxyacetyl-[acyl-carrier protein] + palmitoyl-[acyl-carrier protein] in the intracellular. R07762 (EC 2.3.1.179, 2.3.1.199, 2.3.1.41), encoded by HPKB_0785. KEGG R07762.
- H(+) + trans-Hexadec-2-enoyl-[acp] + NADPH <=> NADP(+) + palmitoyl-[acyl-carrier protein] in the intracellular. Hexadecanoyl-[acyl-carrier protein:malonyl-CoA C-acyltransferase(decarboxylating, oxoacyl- and enoyl-reducing and thioester-hydrolysing) (EC 1.3.1.10, 2.3.1.85), encoded by HPKB_0203. KEGG R04970.
- H(+) + 3-Oxostearoyl-[acp] + NADPH <=> 3-Hydroxyoctadecanoyl-[acp] + NADP(+) in the intracellular. R07763 (EC 1.1.1.100), encoded by HPKB_0783. KEGG R07763.
- H2O + (2E)-Octadecenoyl-[acp] <=> 3-Hydroxyoctadecanoyl-[acp] in the intracellular. R07764 (EC 4.2.1.134), encoded by HPKB_0032. KEGG R07764.
- H(+) + 3-oxopalmitoyl-[acyl-carrier protein] + NADPH <=> (3R)-3-Hydroxypalmitoyl-[acyl-carrier protein] + NADP(+) in the intracellular. (3R)-3-Hydroxypalmitoyl-[acyl-carrier-protein]:NADP+ oxidoreductase (EC 1.1.1.100, 2.3.1.85, 2.3.1.86), encoded by HPKB_0783. KEGG R04543.
- H2O + trans-Hexadec-2-enoyl-[acp] <=> (3R)-3-Hydroxypalmitoyl-[acyl-carrier protein] in the intracellular. (3R)-3-Hydroxypalmitoyl-[acyl-carrier-protein] hydro-lyase (EC 2.3.1.85, 2.3.1.86, 4.2.1.59, 4.2.1.61), encoded by HPKB_0032. KEGG R04544.
- H(+) + 3-Oxotetradecanoyl-[acp] + NADPH <=> (3R)-3-Hydroxytetradecanoyl-[acyl-carrier protein] + NADP(+) in the intracellular. (3R)-3-Hydroxytetradecanoyl-[acyl-carrier-protein]:NADP+ oxidoreductase (EC 1.1.1.100, 2.3.1.85, 2.3.1.86), encoded by HPKB_0783. KEGG R04566.
- H2O + trans-Tetradec-2-enoyl-[acp] <=> (3R)-3-Hydroxytetradecanoyl-[acyl-carrier protein] in the intracellular. (3R)-3-Hydroxypalmitoyl-[acyl-carrier-protein] hydro-lyase (EC 2.3.1.85, 2.3.1.86, 4.2.1.59, 4.2.1.61), encoded by HPKB_0032. KEGG R04568.
- H(+) + 3-Oxododecanoyl-[acp] + NADPH <=> (R)-3-Hydroxydodecanoyl-[acp] + NADP(+) in the intracellular. (3R)-3-Hydroxydodecanoyl-[acyl-carrier-protein]:NADP+ oxidoreductase (EC 1.1.1.100, 2.3.1.85, 2.3.1.86), encoded by HPKB_0783. KEGG R04964.
- H2O + trans-Dodec-2-enoyl-[acp] <=> (R)-3-Hydroxydodecanoyl-[acp] in the intracellular. (3R)-3-Hydroxybutanoyl-[acyl-carrier-protein] hydro-lyase (EC 2.3.1.85, 2.3.1.86, 4.2.1.58, 4.2.1.59, 4.2.1.60, 4.2.1.61), encoded by HPKB_0032. KEGG R04965.
- H(+) + 3-Oxodecanoyl-[acp] + NADPH <=> (3R)-3-Hydroxydecanoyl-[acyl-carrier protein] + NADP(+) in the intracellular. (3R)-3-Hydroxydecanoyl-[acyl-carrier-protein]:NADP+ oxidoreductase (EC 1.1.1.100, 2.3.1.85, 2.3.1.86), encoded by HPKB_0783. KEGG R04534.
- H2O + trans-Dec-2-enoyl-[acp] <=> (3R)-3-Hydroxydecanoyl-[acyl-carrier protein] in the intracellular. (3R)-3-Hydroxybutanoyl-[acyl-carrier-protein] hydro-lyase (EC 2.3.1.85, 2.3.1.86, 4.2.1.58, 4.2.1.59, 4.2.1.60, 4.2.1.61), encoded by HPKB_0032. KEGG R04535.
- H(+) + 3-Oxooctanoyl-[acp] + NADPH <=> (3R)-3-Hydroxyoctanoyl-[acyl-carrier protein] + NADP(+) in the intracellular. (3R)-3-Hydroxyoctanoyl-[acyl-carrier-protein]:NADP+ oxidoreductase (EC 1.1.1.100, 2.3.1.85, 2.3.1.86), encoded by HPKB_0783. KEGG R04536.
- H2O + trans-Oct-2-enoyl-[acp] <=> (3R)-3-Hydroxyoctanoyl-[acyl-carrier protein] in the intracellular. (3R)-3-Hydroxybutanoyl-[acyl-carrier-protein] hydro-lyase (EC 2.3.1.85, 2.3.1.86, 4.2.1.58, 4.2.1.59, 4.2.1.61), encoded by HPKB_0032. KEGG R04537.
- H(+) + 3-Oxohexanoyl-[acp] + NADPH <=> (R)-3-Hydroxyhexanoyl-[acp] + NADP(+) in the intracellular. (3R)-3-Hydroxyhexanoyl-[acyl-carrier-protein]:NADP+ oxidoreductase (EC 1.1.1.100, 2.3.1.85, 2.3.1.86), encoded by HPKB_0783. KEGG R04953.
- H2O + trans-Hex-2-enoyl-[acp] <=> (R)-3-Hydroxyhexanoyl-[acp] in the intracellular. (3R)-3-Hydroxybutanoyl-[acyl-carrier-protein] hydro-lyase (EC 2.3.1.85, 2.3.1.86, 4.2.1.58, 4.2.1.59), encoded by HPKB_0032. KEGG R04954.
- H(+) + acetoacetyl-[acyl-carrier protein] + NADPH <=> NADP(+) + (3R)-3-Hydroxybutanoyl-[acyl-carrier protein] in the intracellular. (3R)-3-Hydroxybutanoyl-[acyl-carrier protein]:NADP+ oxidoreductase (EC 1.1.1.100, 2.3.1.85, 2.3.1.86), encoded by HPKB_0783. KEGG R04533.
- H2O + But-2-enoyl-[acyl-carrier protein] <=> (3R)-3-Hydroxybutanoyl-[acyl-carrier protein] in the intracellular. (3R)-3-Hydroxybutanoyl-[acyl-carrier-protein] hydro-lyase (EC 4.2.1.58, 4.2.1.59), encoded by HPKB_0032. KEGG R04428.
- H(+) + trans-Tetradec-2-enoyl-[acp] + NADPH <=> NADP(+) + myristoyl-[acyl-carrier protein] in the intracellular. Tetradecanoyl-[acyl-carrier protein]:malonyl-CoA C-acyltransferase(decarboxylating, oxoacyl- and enoyl-reducing and thioester-hydrolysing) (EC 1.3.1.10, 2.3.1.85), encoded by HPKB_0203. KEGG R04967.
- CO(2) + 3-oxopalmitoyl-[acyl-carrier protein] + holo-[acyl-carrier protein] <=> carboxyacetyl-[acyl-carrier protein] + myristoyl-[acyl-carrier protein] in the intracellular. Tetradecanoyl-[acyl-carrier protein]:malonyl-[acyl-carrier-protein] C-acyltransferase (decarboxylating) (EC 2.3.1.179, 2.3.1.180, 2.3.1.41, 2.3.1.85, 2.3.1.86), encoded by HPKB_0785. KEGG R04968.
- acetyl-[acyl-carrier protein] + carboxyacetyl-[acyl-carrier protein] <=> acetoacetyl-[acyl-carrier protein] + CO(2) + holo-[acyl-carrier protein] in the intracellular. Acyl-[acyl-carrier-protein]:malonyl-[acyl-carrier-protein] C-acyltransferase (decarboxylating) (EC 2.3.1.179, 2.3.1.180, 2.3.1.41, 2.3.1.85, 2.3.1.86), encoded by HPKB_0211 or HPKB_0785. KEGG R04355.
- CoA + acetyl-[acyl-carrier protein] <=> acetyl-CoA(4-) + holo-[acyl-carrier protein] in the intracellular. acetyl-CoA:[acyl-carrier-protein] S-acetyltransferase (EC 2.3.1.179, 2.3.1.180, 2.3.1.38, 2.3.1.41, 2.3.1.85, 2.3.1.86), encoded by HPKB_0211. KEGG R01624.
- CO(2) + 3-Oxotetradecanoyl-[acp] + holo-[acyl-carrier protein] <=> carboxyacetyl-[acyl-carrier protein] + a dodecanoyl-[acp] in the intracellular. dodecanoyl-[acyl-carrier-protein]:malonyl-[acyl-carrier-protein] C-acyltransferase (decarboxylating) (EC 2.3.1.179, 2.3.1.180, 2.3.1.41, 2.3.1.85, 2.3.1.86), encoded by HPKB_0785. KEGG R04726.
- H(+) + NADH(2-) + trans-Dodec-2-enoyl-[acp] <=> a dodecanoyl-[acp] + NAD(+) in the intracellular. Dodecanoyl-[acyl-carrier protein]:malonyl-CoA C-acyltransferase(decarboxylating, oxoacyl- and enoyl-reducing) (EC 1.3.1.9, 2.3.1.86), encoded by HPKB_0203. KEGG R04724.
- H(+) + trans-Dodec-2-enoyl-[acp] + NADPH <=> NADP(+) + a dodecanoyl-[acp] in the intracellular. Dodecanoyl-[acyl-carrier protein]: malonyl-CoA C-acyltransferase(decarboxylating, oxoacyl- and enoyl-reducing and thioester-hydrolysing) (EC 1.3.1.10, 2.3.1.85), encoded by HPKB_0203. KEGG R04725.
- H(+) + trans-Dec-2-enoyl-[acp] + NADPH <=> decanoyl-[acyl-carrier protein] + NADP(+) in the intracellular. Decanoyl-[acyl-carrier protein]:malonyl-CoA C-acyltransferase(decarboxylating, oxoacyl- and enoyl-reducing and thioester-hydrolysing) (EC 1.3.1.10, 2.3.1.85), encoded by HPKB_0203. KEGG R04962.
- CO(2) + 3-Oxododecanoyl-[acp] + holo-[acyl-carrier protein] <=> decanoyl-[acyl-carrier protein] + carboxyacetyl-[acyl-carrier protein] in the intracellular. Decanoyl-[acyl-carrier protein]:malonyl-[acyl-carrier-protein] C-acyltransferase (decarboxylating) (EC 2.3.1.179, 2.3.1.180, 2.3.1.41, 2.3.1.85, 2.3.1.86), encoded by HPKB_0785. KEGG R04963.
- H(+) + NADH(2-) + trans-Dec-2-enoyl-[acp] <=> decanoyl-[acyl-carrier protein] + NAD(+) in the intracellular. Decanoyl-[acyl-carrier protein]:malonyl-CoA C-acyltransferase(decarboxylating, oxoacyl- and enoyl-reducing) (EC 1.3.1.9, 2.3.1.86), encoded by HPKB_0203. KEGG R04961.
- H(+) + NADH(2-) + trans-Tetradec-2-enoyl-[acp] <=> myristoyl-[acyl-carrier protein] + NAD(+) in the intracellular. Tetradecanoyl-[acyl-carrier protein]:malonyl-CoA C-acyltransferase(decarboxylating, oxoacyl- and enoyl-reducing) (EC 1.3.1.9, 2.3.1.86), encoded by HPKB_0203. KEGG R04966.
- H(+) + NADH(2-) + trans-Oct-2-enoyl-[acp] <=> NAD(+) + octanoyl-[acyl-carrier protein] in the intracellular. Octanoyl-[acyl-carrier protein]:malonyl-CoA C-acyltransferase(decarboxylating, oxoacyl- and enoyl-reducing) (EC 1.3.1.9, 2.3.1.86), encoded by HPKB_0203. KEGG R04958.
- H(+) + NADH(2-) + trans-Hex-2-enoyl-[acp] <=> Hexanoyl-[acp] + NAD(+) in the intracellular. Hexanoyl-[acyl-carrier protein]:malonyl-CoA C-acyltransferase(decarboxylating, oxoacyl- and enoyl-reducing) (EC 1.3.1.9, 2.3.1.86), encoded by HPKB_0203. KEGG R04955.
- CO(2) + 3-Oxooctanoyl-[acp] + holo-[acyl-carrier protein] <=> carboxyacetyl-[acyl-carrier protein] + Hexanoyl-[acp] in the intracellular. hexanoyl-[acyl-carrier protein]:malonyl-[acyl-carrier-protein] C-acyltransferase (decarboxylating) (EC 2.3.1.179, 2.3.1.180, 2.3.1.41, 2.3.1.85, 2.3.1.86), encoded by HPKB_0785. KEGG R04957.
- H(+) + trans-Hex-2-enoyl-[acp] + NADPH <=> Hexanoyl-[acp] + NADP(+) in the intracellular. Hexanoyl-[acyl-carrier protein]:oxoacyl- and enoyl-reducing and thioester-hydrolysing) (EC 1.3.1.10, 2.3.1.85), encoded by HPKB_0203. KEGG R04956.
- H(+) + trans-Oct-2-enoyl-[acp] + NADPH <=> NADP(+) + octanoyl-[acyl-carrier protein] in the intracellular. Octanoyl-[acyl-carrier protein]:malonyl-CoA C-acyltransferase(decarboxylating, oxoacyl- and enoyl-reducing and thioester-hydrolysing) (EC 1.3.1.10, 2.3.1.85), encoded by HPKB_0203. KEGG R04959.
- H(+) + But-2-enoyl-[acyl-carrier protein] + NADPH <=> Butyryl-[acp] + NADP(+) in the intracellular. Butyryl-[acyl-carrier protein]:malonyl-CoA C-acyltransferase(decarboxylating, oxoacyl- and enoyl-reducing and thioester-hydrolysing) (EC 1.3.1.10), encoded by HPKB_0203. KEGG R04430.
- CO(2) + 3-Oxohexanoyl-[acp] + holo-[acyl-carrier protein] <=> carboxyacetyl-[acyl-carrier protein] + Butyryl-[acp] in the intracellular. butyryl-[acyl-carrier protein]:malonyl-[acyl-carrier-protein] C-acyltransferase (decarboxylating) (EC 2.3.1.179, 2.3.1.180, 2.3.1.41, 2.3.1.85, 2.3.1.86), encoded by HPKB_0785. KEGG R04952.
- H(+) + NADH(2-) + But-2-enoyl-[acyl-carrier protein] <=> Butyryl-[acp] + NAD(+) in the intracellular. Butyryl-[acyl-carrier protein]:malonyl-CoA C-acyltransferase(decarboxylating, oxoacyl- and enoyl-reducing) (EC 1.3.1.9, 2.3.1.86), encoded by HPKB_0203. KEGG R04429.
- CO(2) + 3-Oxodecanoyl-[acp] + holo-[acyl-carrier protein] <=> carboxyacetyl-[acyl-carrier protein] + octanoyl-[acyl-carrier protein] in the intracellular. Octanoyl-[acyl-carrier protein]:malonyl-[acyl-carrier-protein] C-acyltransferase (decarboxylating) (EC 2.3.1.179, 2.3.1.180, 2.3.1.41, 2.3.1.85, 2.3.1.86), encoded by HPKB_0785. KEGG R04960.
- CoA + carboxyacetyl-[acyl-carrier protein] <=> malonyl-CoA(5-) + holo-[acyl-carrier protein] in the intracellular. Malonyl-CoA:[acyl-carrier-protein] S-malonyltransferase (EC 2.3.1.0, 2.3.1.39, 2.3.1.85, 2.3.1.86), encoded by HPKB_0102. KEGG R01626.
- H(+) + malonyl-CoA(5-) + ADP + phosphate <=> acetyl-CoA(4-) + ATP + bicarbonate in the intracellular. Acetyl-CoA:carbon-dioxide ligase (ADP-forming) (EC 6.4.1.2), encoded by HPKB_0786 or HPKB_0922 or HPKB_1012 or HPKB_1013. KEGG R00742.

Subsystem: Fatty acid biosynthesis